One subsystem of GCA_000026225.1 (dienerlab/2026_strain_course), a genome-scale metabolic model of an organism or community that the file does not name: 8 reactions and 9 genes.

1. 3-Dehydro-L-gulonate:NAD+ 2-oxidoreductase, EC 1.1.1.130
   NAD + 3-Dehydro-L-gulonate ⇌ H+ + NADH + 2,3-Dioxo-L-gulonate  (cytosol)
   Genes: CU928158_2_3395

2. 3-Dehydro-L-gulonate:NADP+ 2-oxidoreductase, EC 1.1.1.130
   NADP + 3-Dehydro-L-gulonate ⇌ H+ + NADPH + 2,3-Dioxo-L-gulonate  (cytosol)
   Genes: CU928158_2_3395

3. rxn02280, EC 1.11.1.11
   2 H+ + 2 Ascorbate radical → L-Ascorbate + Dehydroascorbate  (cytosol)

4. L-Ascorbate:hydrogen-peroxide oxidoreductase, EC 1.11.1.11
   H2O2 + L-Ascorbate → 2 H2O + Dehydroascorbate  (cytosol)

5. L-ribulose-5-phosphate 3-epimerase, EC 5.1.3.22
   L-ribulose-5-phosphate ⇌ L-Xylulose 5-phosphate  (cytosol)
   Genes: CU928158_2_3402 or CU928158_2_4019

6. L-ribulose-5-phosphate 4-epimerase, EC 5.1.3.4
   L-ribulose-5-phosphate ⇌ D-Xylulose5-phosphate  (cytosol)
   Genes: CU928158_2_3403 or CU928158_2_4020 or CU928158_2_66

7. ATP:3-dehydro-L-gulonate 6-phosphotransferase, EC 2.7.1.53
   ATP + 3-Dehydro-L-gulonate → H+ + ADP + 3-keto-L-gulonate-6-phosphate  (cytosol)
   Genes: CU928158_2_3400

8. 3-dehydro-L-gulonate-6-phosphate carboxy-lyase, EC 4.1.1.85
   H+ + 3-keto-L-gulonate-6-phosphate → CO2 + L-Xylulose 5-phosphate  (cytosol)
   Genes: CU928158_2_3401 or CU928158_2_4018

Subsystem: L-ascorbate degradation II (bacterial, aerobic)